One subsystem of Path2Models BMID000000140846, a genome-scale metabolic model of Zymomonas mobilis subsp. mobilis (strain NCIB 11163): 2 reactions and 2 genes.
The model assigns no subsystems; reactions are grouped by the KEGG pathway of their KEGG reaction, so a group may be only a fragment of its pathway. Arrows are two-way because the pipeline did not curate directions.

1. squalene mutase (cyclizing), EC 5.4.99.17
   squalene <=> hop-22(29)-ene  (intracellular)
   Genes: Za10_0420 or Za10_1658

2. squalene mutase (cyclizing), EC 4.2.1.129, 5.4.99.17
   H2O + squalene <=> hopan-22-ol  (intracellular)
   Genes: Za10_0420 or Za10_1658

Subsystem: Sesquiterpenoid and triterpenoid biosynthesis